Biotin metabolism in [Ruminococcaceae] bacterium CIM:MAG 1403 (metagenomic species pangenome msp_0521)
Subsystem of Gut microbiome atlas model msp_0521, a genome-scale metabolic model of [Ruminococcaceae] bacterium CIM:MAG 1403 (metagenomic species pangenome msp_0521). It holds 4 reactions.
The model file names no subsystems; reactions are grouped by the subsystem or pathway that their identifiers have in BiGG, VMH, KEGG or MetaCyc, so a group may be only a fragment of its pathway.

reaction | equation | compartment | EC | gene rule | PMID
Biotin:CoA ligase (AMP-forming) | PPi + Biotinyl-5-AMP → ATP + H+ + BIOT | cytosol | 6.2.1.11, 6.3.4.9, 6.3.4.10, 6.3.4.11, 6.3.4.15 | - | -
7,8-Diaminononanoate:carbon-dioxide cyclo-ligase | ATP + CO2 + 7-8-Diaminononanoate → ADP + Phosphate + 3 H+ + Dethiobiotin | cytosol | 6.3.3.3 | - | -
S-Adenosyl-L-methionine:8-amino-7-oxononanoate aminotransferase | 7-8-Diaminononanoate + S-Adenosyl-4-methylthio-2-oxobutanoate → S-Adenosyl-L-methionine + 8-Amino-7-oxononanoate | cytosol | 2.6.1.62 | - | -
Biotinyl-5'-AMP:apo-[carboxylase] ligase (AMP-forming) | Biotinyl-5-AMP + Apo-[carboxylase] → AMP + Holo-[carboxylase] | cytosol | 6.3.4.9, 6.3.4.10, 6.3.4.11, 6.3.4.15 | - | -